Reactions with no subsystem in an organism or community that the file does not name
Subsystem of bin2.mdl (vicru93/Community-scale-metabolic-modelling-in-AD), a genome-scale metabolic model of an organism or community that the file does not name. It holds 82 reactions and 225 genes.

- ATP + CoA + fa6 → PPi + AMP + fa6coa in the cytosol. FACOAL160(ISO) (EC 6.2.1.3), encoded by bin2.fa_assembly.RAST.CDS.272_mRNA and bin2.fa_assembly.RAST.CDS.1835 and bin2.fa_assembly.RAST.CDS.272 and bin2.fa_assembly.RAST.CDS.1835_mRNA and bin2.fa_assembly.RAST.CDS.1382 and bin2.fa_assembly.RAST.CDS.1689 and bin2.fa_assembly.RAST.CDS.1382_mRNA and bin2.fa_assembly.RAST.CDS.1392_mRNA and bin2.fa_assembly.RAST.CDS.1783_mRNA and bin2.fa_assembly.RAST.CDS.1689_mRNA and bin2.fa_assembly.RAST.CDS.1783 and bin2.fa_assembly.RAST.CDS.1392. MetaNetX MNXR134818.
- fa6coa + 1-isohexadecanoyl-sn-glycerol 3-phosphate → CoA + H+ + 1,2-diisohexadecanoyl-sn-glycerol 3-phosphate in the cytosol. isohexadecanoyl-1-acylglycerol-3-phosphate O-acyltransferase (EC 2.3.1.51), encoded by bin2.fa_assembly.RAST.CDS.1624. MetaNetX MNXR136215.
- CTP + 1,2-diisohexadecanoyl-sn-glycerol 3-phosphate → PPi + H+ + CDP-1,2-diisohexadecanoylglycerol in the cytosol. isohexadecanoyl-phosphatidate cytidylyltransferase (EC 2.7.7.41), encoded by bin2.fa_assembly.RAST.CDS.81 and bin2.fa_assembly.RAST.CDS.81_mRNA. MetaNetX MNXR136221.
- Glycerol-3-phosphate + CDP-1,2-diisohexadecanoylglycerol ⇌ CMP + Diisohexadecanoylphosphatidylglycerophosphate in the cytosol. isohexadecanoyl-CDPdiacylglycerol:sn-glycerol-3-phosphate 3-phosphatidyltransferase (EC 2.7.8.5), encoded by bin2.fa_assembly.RAST.CDS.1458_mRNA and bin2.fa_assembly.RAST.CDS.1458. MetaNetX MNXR136260.
- CoA + Myristoyl-ACP ⇌ Myristoyl-CoA + ACP in the cytosol. [Acyl-carrier-protein] acetyltransferase, encoded by bin2.fa_assembly.RAST.CDS.480 and bin2.fa_assembly.RAST.CDS.480_mRNA. MetaNetX MNXR123649.
- H+ + Myristoyl-CoA + 1-tetradecanoyl-sn-glycerol 3-phosphate → CoA + 1,2-ditetradecanoyl-sn-glycerol 3-phosphate in the cytosol. myristoyl-1-acylglycerol-3-phosphate O-acyltransferase (EC 2.3.1.51), encoded by bin2.fa_assembly.RAST.CDS.1624. MetaNetX MNXR120587.
- 0.0121667 DNA + 0.544167 Protein + 0.191167 mRNA + 0.00160004 CoA + 0.00160004 ACP + 0.00160004 NAD + 0.00160004 NADP + 0.00160004 K+ + 0.00160004 Mg + 0.00160004 fe3 + 0.00160004 Ca2+ + 0.00160004 Cl- + 0.00160004 Co2+ + 0.00160004 Cu2+ + 0.00160004 FAD + 0.00160004 Fe2+ + 0.00160004 Mn2+ + 0.00160004 Sulfate + 0.00160004 Zn2+ + 0.00160004 Pyridoxal phosphate + 0.00160004 Riboflavin + 0.00160004 S-Adenosyl-L-methionine + 0.00160004 10-Formyltetrahydrofolate + 0.00160004 Tetrahydrofolate + 0.00160004 5-Methyltetrahydrofolate + 0.00160004 GSH + 0.00160004 Heme + 0.00160004 Siroheme + 0.00160004 Spermidine + 0.00160004 Putrescine + 0.00160004 TPP + 0.00160004 Ubiquinone-8 + 0.00160004 2-Demethylmenaquinone 8 + 0.00160004 Menaquinone 8 + 0.00160004 Calomide + 0.0248035 Stearoylcardiolipin (B. subtilis) + 0.0248035 Phosphatidylglycerol dioctadecanoyl + 0.0248035 phosphatidylethanolamine dioctadecanoyl + 0.0320793 Lauroyl-KDO2-lipid IV(A) + 0.0320793 Bactoprenyl diphosphate + 0.0320793 Peptidoglycan polymer (n subunits) + 40 ATP + 40 H2O → 0.00160004 apo-ACP + 39.9984 Phosphate + 0.00160004 Dimethylbenzimidazole + 0.00160004 Cobinamide + 0.0320793 Peptidoglycan polymer (n-1 subunits) + 40 ADP + 40 H+ + Biomass in the cytosol. GramNegativeBiomass, no gene assigned.
- Undecaprenyl-diphospho-N-acetylmuramoyl--N-acetylglucosamine-L-ala-D-glu-meso-2-6-diaminopimeloyl-D-ala-D-ala + Peptidoglycan polymer (n-1 subunits) → Bactoprenyl diphosphate + Peptidoglycan polymer (n subunits) in the cytosol. Peptidoglycan subunit synthesis, no gene assigned. MetaNetX MNXR136199.
- H2O + Gly-Phe ⇌ Glycine + L-Phenylalanine in the cytosol. Gly-Phe aminopeptidase (EC 3.4.11.2), encoded by bin2.fa_assembly.RAST.CDS.18 and bin2.fa_assembly.RAST.CDS.18_mRNA. MetaNetX MNXR100357.
- H2O + L-alanylglycine ⇌ Glycine + L-Alanine in the cytosol. aminopeptidase (EC 3.4.13.18), encoded by bin2.fa_assembly.RAST.CDS.18 and bin2.fa_assembly.RAST.CDS.18_mRNA. Rhea 36468; MetaNetX MNXR123346.
- H2O + Gly-Tyr ⇌ Glycine + L-Tyrosine in the cytosol. Gly-Try aminopeptidase (EC 3.4.11.2), encoded by bin2.fa_assembly.RAST.CDS.18 and bin2.fa_assembly.RAST.CDS.18_mRNA. MetaNetX MNXR129847.
- H2O + Gly-Gln ⇌ Glycine + L-Glutamine in the cytosol. aminopeptidase (EC 3.4.13.18), encoded by bin2.fa_assembly.RAST.CDS.18 and bin2.fa_assembly.RAST.CDS.18_mRNA. Rhea 37316; MetaNetX MNXR123351.
- H2O + Gly-Cys ⇌ Glycine + L-Cysteine in the cytosol. Gly-Cys aminopeptidase (EC 3.4.11.2), encoded by bin2.fa_assembly.RAST.CDS.18 and bin2.fa_assembly.RAST.CDS.18_mRNA. MetaNetX MNXR137157.
- 0.388589 L-Glutamate + 27.685 H2O + 35.595 ATP + 0.904338 Glycine + 0.759012 L-Alanine + 0.506271 L-Lysine + 0.356206 L-Aspartate + 0.437557 L-Arginine + 0.388589 L-Glutamine + 0.318295 L-Serine + 0.226677 L-Methionine + 0.0837204 L-Tryptophan + 0.274066 L-Phenylalanine + 0.21404 L-Tyrosine + 0.135058 L-Cysteine + 0.665814 L-Leucine + 0.140587 L-Histidine + 0.326983 L-Proline + 0.356206 L-Asparagine + 0.624744 L-Valine + 0.374372 L-Threonine + 0.428869 L-Isoleucine → Protein + 35.595 ADP + 35.595 Phosphate + 35.595 H+ in the cytosol. Protein synthesis (B. subtilis), encoded by bin2.fa_assembly.RAST.CDS.252_mRNA and bin2.fa_assembly.RAST.CDS.1203 and bin2.fa_assembly.RAST.CDS.366 and bin2.fa_assembly.RAST.CDS.1616 and bin2.fa_assembly.RAST.CDS.353 and bin2.fa_assembly.RAST.CDS.716_mRNA and bin2.fa_assembly.RAST.CDS.168 and bin2.fa_assembly.RAST.CDS.716 and bin2.fa_assembly.RAST.CDS.1208_mRNA and bin2.fa_assembly.RAST.CDS.245_mRNA and bin2.fa_assembly.RAST.CDS.1389_mRNA and bin2.fa_assembly.RAST.CDS.1456 and bin2.fa_assembly.RAST.CDS.1057 and bin2.fa_assembly.RAST.CDS.414 and bin2.fa_assembly.RAST.CDS.414_mRNA and bin2.fa_assembly.RAST.CDS.358 and bin2.fa_assembly.RAST.CDS.366_mRNA and bin2.fa_assembly.RAST.CDS.263 and bin2.fa_assembly.RAST.CDS.471 and bin2.fa_assembly.RAST.CDS.1096 and bin2.fa_assembly.RAST.CDS.352_mRNA and bin2.fa_assembly.RAST.CDS.1389 and bin2.fa_assembly.RAST.CDS.1096_mRNA and bin2.fa_assembly.RAST.CDS.245 and bin2.fa_assembly.RAST.CDS.345_mRNA and bin2.fa_assembly.RAST.CDS.359 and bin2.fa_assembly.RAST.CDS.1248_mRNA and bin2.fa_assembly.RAST.CDS.1248 and bin2.fa_assembly.RAST.CDS.729_mRNA and bin2.fa_assembly.RAST.CDS.732 and bin2.fa_assembly.RAST.CDS.360 and bin2.fa_assembly.RAST.CDS.87 and bin2.fa_assembly.RAST.CDS.348_mRNA and bin2.fa_assembly.RAST.CDS.1819_mRNA and bin2.fa_assembly.RAST.CDS.353_mRNA and bin2.fa_assembly.RAST.CDS.346 and bin2.fa_assembly.RAST.CDS.342 and bin2.fa_assembly.RAST.CDS.655 and bin2.fa_assembly.RAST.CDS.349_mRNA and bin2.fa_assembly.RAST.CDS.729 and bin2.fa_assembly.RAST.CDS.1545_mRNA and bin2.fa_assembly.RAST.CDS.350_mRNA and bin2.fa_assembly.RAST.CDS.759_mRNA and bin2.fa_assembly.RAST.CDS.1456_mRNA and bin2.fa_assembly.RAST.CDS.252 and bin2.fa_assembly.RAST.CDS.1003_mRNA and bin2.fa_assembly.RAST.CDS.259_mRNA and bin2.fa_assembly.RAST.CDS.263_mRNA and bin2.fa_assembly.RAST.CDS.360_mRNA and bin2.fa_assembly.RAST.CDS.1058_mRNA and bin2.fa_assembly.RAST.CDS.168_mRNA and bin2.fa_assembly.RAST.CDS.362_mRNA and bin2.fa_assembly.RAST.CDS.372 and bin2.fa_assembly.RAST.CDS.352 and bin2.fa_assembly.RAST.CDS.354 and bin2.fa_assembly.RAST.CDS.361_mRNA and bin2.fa_assembly.RAST.CDS.347 and bin2.fa_assembly.RAST.CDS.347_mRNA and bin2.fa_assembly.RAST.CDS.364 and bin2.fa_assembly.RAST.CDS.1056 and bin2.fa_assembly.RAST.CDS.363 and bin2.fa_assembly.RAST.CDS.351_mRNA and bin2.fa_assembly.RAST.CDS.1097_mRNA and bin2.fa_assembly.RAST.CDS.655_mRNA and bin2.fa_assembly.RAST.CDS.343_mRNA and bin2.fa_assembly.RAST.CDS.732_mRNA and bin2.fa_assembly.RAST.CDS.1208 and bin2.fa_assembly.RAST.CDS.471_mRNA and bin2.fa_assembly.RAST.CDS.654_mRNA and bin2.fa_assembly.RAST.CDS.1057_mRNA and bin2.fa_assembly.RAST.CDS.256 and bin2.fa_assembly.RAST.CDS.682_mRNA and bin2.fa_assembly.RAST.CDS.367 and bin2.fa_assembly.RAST.CDS.933 and bin2.fa_assembly.RAST.CDS.1619_mRNA and bin2.fa_assembly.RAST.CDS.362 and bin2.fa_assembly.RAST.CDS.77_mRNA and bin2.fa_assembly.RAST.CDS.85 and bin2.fa_assembly.RAST.CDS.1058 and bin2.fa_assembly.RAST.CDS.1056_mRNA and bin2.fa_assembly.RAST.CDS.350 and bin2.fa_assembly.RAST.CDS.357_mRNA and bin2.fa_assembly.RAST.CDS.759 and bin2.fa_assembly.RAST.CDS.341 and bin2.fa_assembly.RAST.CDS.358_mRNA and bin2.fa_assembly.RAST.CDS.85_mRNA and bin2.fa_assembly.RAST.CDS.375 and bin2.fa_assembly.RAST.CDS.1819 and bin2.fa_assembly.RAST.CDS.348 and bin2.fa_assembly.RAST.CDS.342_mRNA and bin2.fa_assembly.RAST.CDS.361 and bin2.fa_assembly.RAST.CDS.89_mRNA and bin2.fa_assembly.RAST.CDS.356 and bin2.fa_assembly.RAST.CDS.359_mRNA and bin2.fa_assembly.RAST.CDS.933_mRNA and bin2.fa_assembly.RAST.CDS.259 and bin2.fa_assembly.RAST.CDS.372_mRNA and bin2.fa_assembly.RAST.CDS.367_mRNA and bin2.fa_assembly.RAST.CDS.599 and bin2.fa_assembly.RAST.CDS.1246 and bin2.fa_assembly.RAST.CDS.363_mRNA and bin2.fa_assembly.RAST.CDS.343 and bin2.fa_assembly.RAST.CDS.77 and bin2.fa_assembly.RAST.CDS.370_mRNA and bin2.fa_assembly.RAST.CDS.356_mRNA and bin2.fa_assembly.RAST.CDS.357 and bin2.fa_assembly.RAST.CDS.599_mRNA and bin2.fa_assembly.RAST.CDS.339 and bin2.fa_assembly.RAST.CDS.349 and bin2.fa_assembly.RAST.CDS.600 and bin2.fa_assembly.RAST.CDS.1545 and bin2.fa_assembly.RAST.CDS.351 and bin2.fa_assembly.RAST.CDS.345 and bin2.fa_assembly.RAST.CDS.370 and bin2.fa_assembly.RAST.CDS.1616_mRNA and bin2.fa_assembly.RAST.CDS.1097 and bin2.fa_assembly.RAST.CDS.354_mRNA and bin2.fa_assembly.RAST.CDS.364_mRNA and bin2.fa_assembly.RAST.CDS.346_mRNA and bin2.fa_assembly.RAST.CDS.2034 and bin2.fa_assembly.RAST.CDS.654 and bin2.fa_assembly.RAST.CDS.600_mRNA and bin2.fa_assembly.RAST.CDS.339_mRNA and bin2.fa_assembly.RAST.CDS.682 and bin2.fa_assembly.RAST.CDS.89 and bin2.fa_assembly.RAST.CDS.1003 and bin2.fa_assembly.RAST.CDS.1619. MetaNetX MNXR134852.
- H2O + Gly-Leu ⇌ Glycine + L-Leucine in the cytosol. Gly-Leu aminopeptidase (EC 3.4.11.2), encoded by bin2.fa_assembly.RAST.CDS.18 and bin2.fa_assembly.RAST.CDS.18_mRNA. MetaNetX MNXR100349.
- H2O + Gly-Met ⇌ Glycine + L-Methionine in the cytosol. aminopeptidase (EC 3.4.13.18), encoded by bin2.fa_assembly.RAST.CDS.18 and bin2.fa_assembly.RAST.CDS.18_mRNA. Rhea 37324; MetaNetX MNXR123343.
- H2O + gly-asn-L ⇌ Glycine + L-Asparagine in the cytosol. methionyl aminopeptidase, encoded by bin2.fa_assembly.RAST.CDS.18 and bin2.fa_assembly.RAST.CDS.18_mRNA. MetaNetX MNXR137145.
- H2O + H+ + met-L-ala-L ⇌ L-Alanine + L-Methionine in the cytosol. methionyl aminopeptidase, encoded by bin2.fa_assembly.RAST.CDS.18 and bin2.fa_assembly.RAST.CDS.18_mRNA. MetaNetX MNXR137141.
- H2O + ala-L-Thr-L ⇌ L-Alanine + L-Threonine in the cytosol. methionyl aminopeptidase, encoded by bin2.fa_assembly.RAST.CDS.18 and bin2.fa_assembly.RAST.CDS.18_mRNA. MetaNetX MNXR137144.
- H2O + ala-L-glu-L ⇌ L-Glutamate + L-Alanine in the cytosol. methionyl aminopeptidase, encoded by bin2.fa_assembly.RAST.CDS.18 and bin2.fa_assembly.RAST.CDS.18_mRNA. MetaNetX MNXR137143.
- ATP + L-Glutamate + 10-Formyltetrahydrofolate → ADP + Phosphate + H+ + 10-Formyl-THF-L-glutamate in the cytosol. 10-Formyltetrahydrofolate:L-glutamate ligase (ADP-forming) (EC 6.3.2.12, 6.3.2.17), encoded by bin2.fa_assembly.RAST.CDS.1381. KEGG R01654; MetaNetX MNXR139056, MNXR141897.
- L-Glutamate + H+ + L-3-Cyanoalanine → H2O + CO2 + gamma-Glutamyl-3-aminopropiononitrile in the cytosol. gamma-glutamyltranspeptidase family protein (EC 2.3.2.2), encoded by bin2.fa_assembly.RAST.CDS.1995. MetaNetX MNXR105362.
- H2O + ala-L-asp-L ⇌ L-Alanine + L-Aspartate in the cytosol. aminopeptidase (EC 3.4.13.18), encoded by bin2.fa_assembly.RAST.CDS.18 and bin2.fa_assembly.RAST.CDS.18_mRNA. Rhea 37268; MetaNetX MNXR123344.
- H2O + Ala-His ⇌ L-Alanine + L-Histidine in the cytosol. aminopeptidase (EC 3.4.13.18), encoded by bin2.fa_assembly.RAST.CDS.18 and bin2.fa_assembly.RAST.CDS.18_mRNA. Rhea 37284; MetaNetX MNXR142490, MNXR123347.
- 5-methyl-3-hydroxy-hexanoyl-ACP ⇌ H2O + 5-methyl-trans-hex-2-enoyl-ACP in the cytosol. 5-methyl-3-hydroxy-hexanoyl-ACP hydro-lyase (EC 4.2.1.0), encoded by bin2.fa_assembly.RAST.CDS.483_mRNA and bin2.fa_assembly.RAST.CDS.483. MetaNetX MNXR134883.
- 7-methyl-3-hydroxy-octanoyl-ACP ⇌ H2O + 7-methyl-trans-oct-2-enoyl-ACP in the cytosol. 7-methyl-3-hydroxy-octanoyl-ACP hydro-lyase (EC 4.2.1.0), encoded by bin2.fa_assembly.RAST.CDS.483_mRNA and bin2.fa_assembly.RAST.CDS.483. MetaNetX MNXR134887.
- Pyruvate + UTP → UDP + Phosphoenolpyruvate + H+ in the cytosol. UTP:pyruvate 2-O-phosphotransferase (EC 2.7.1.40), encoded by bin2.fa_assembly.RAST.CDS.1468_mRNA and bin2.fa_assembly.RAST.CDS.1468. Rhea 56951; KEGG R00659; MetaNetX MNXR103372.
- NAD + TTP → NADP + H+ + dTDP in the cytosol. NAD kinase (dTTP) (EC 2.7.1.23), encoded by bin2.fa_assembly.RAST.CDS.542 and bin2.fa_assembly.RAST.CDS.542_mRNA. MetaNetX MNXR142368.
- H2O + gly-pro-L → Glycine + L-Proline in the cytosol. methionyl aminopeptidase, encoded by bin2.fa_assembly.RAST.CDS.18 and bin2.fa_assembly.RAST.CDS.18_mRNA. MetaNetX MNXR137142.
- ATP + CoA + fa4 → PPi + AMP + fa4coa in the cytosol. FACOAL150(anteiso) (EC 6.2.1.3), encoded by bin2.fa_assembly.RAST.CDS.272_mRNA and bin2.fa_assembly.RAST.CDS.1835 and bin2.fa_assembly.RAST.CDS.272 and bin2.fa_assembly.RAST.CDS.1835_mRNA and bin2.fa_assembly.RAST.CDS.1382 and bin2.fa_assembly.RAST.CDS.1689 and bin2.fa_assembly.RAST.CDS.1382_mRNA and bin2.fa_assembly.RAST.CDS.1392_mRNA and bin2.fa_assembly.RAST.CDS.1783_mRNA and bin2.fa_assembly.RAST.CDS.1689_mRNA and bin2.fa_assembly.RAST.CDS.1783 and bin2.fa_assembly.RAST.CDS.1392. MetaNetX MNXR134816.
- fa4coa + 1-anteisopentadecanoyl-sn-glycerol 3-phosphate → CoA + H+ + 1,2-dianteisopentadecanoyl-sn-glycerol 3-phosphate in the cytosol. anteisopentadecanoyl-1-acylglycerol-3-phosphate O-acyltransferase (EC 2.3.1.51), encoded by bin2.fa_assembly.RAST.CDS.1624. MetaNetX MNXR136214.
- CTP + 1,2-dianteisopentadecanoyl-sn-glycerol 3-phosphate → PPi + H+ + CDP-1,2-dianteisopentadecanoylglycerol in the cytosol. anteisopentadecanoyl-phosphatidate cytidylyltransferase (EC 2.7.7.41), encoded by bin2.fa_assembly.RAST.CDS.81 and bin2.fa_assembly.RAST.CDS.81_mRNA. MetaNetX MNXR136220.
- Glycerol-3-phosphate + CDP-1,2-dianteisopentadecanoylglycerol ⇌ CMP + Dianteisopentadecanoylphosphatidylglycerophosphate in the cytosol. anteisopentadecanoyl-CDPdiacylglycerol:sn-glycerol-3-phosphate 3-phosphatidyltransferase (EC 2.7.8.5), encoded by bin2.fa_assembly.RAST.CDS.1458_mRNA and bin2.fa_assembly.RAST.CDS.1458. MetaNetX MNXR136259.
- H+ + strcoa + 1-octadecanoyl-sn-glycerol 3-phosphate → CoA + 1,2-dioctadecanoyl-sn-glycerol 3-phosphate in the cytosol. stearoyl-1-acylglycerol-3-phosphate O-acyltransferase (EC 2.3.1.51), encoded by bin2.fa_assembly.RAST.CDS.1624. MetaNetX MNXR136209.
- Acetyl-CoA + Carboxybiotin-carboxyl-carrier protein → Malonyl-CoA + Holo-[carboxylase] in the cytosol. Acetyl-CoA:carbon-dioxide ligase (ADP-forming) (EC 6.4.1.2), encoded by bin2.fa_assembly.RAST.CDS.476 and bin2.fa_assembly.RAST.CDS.476_mRNA. Rhea 54731; KEGG R04386; MetaNetX MNXR95220.
- 11-methyl-3-hydroxy-dodecanoyl-ACP ⇌ H2O + 11-methyl-trans-dodec-2-enoyl-ACP in the cytosol. 11-methyl-3-hydroxy-dodecanoyl-ACP hydro-lyase (EC 4.2.1.0), encoded by bin2.fa_assembly.RAST.CDS.483_mRNA and bin2.fa_assembly.RAST.CDS.483. MetaNetX MNXR134895.
- 14-methyl-3-hydroxy-hexa-decanoyl-ACP ⇌ H2O + 14-methyl-trans-hexa-dec-2-enoyl-ACP in the cytosol. 14-methyl-3-hydroxy-hexa-decanoyl-ACP hydro-lyase (EC 4.2.1.0), encoded by bin2.fa_assembly.RAST.CDS.483_mRNA and bin2.fa_assembly.RAST.CDS.483. MetaNetX MNXR134878.
- H2O + NAD + Aminoacetaldehyde → NADH + Glycine + 2 H+ in the cytosol. aldehyde dehydrogenase (aminoacetaldehyde, NAD), encoded by bin2.fa_assembly.RAST.CDS.1792 and bin2.fa_assembly.RAST.CDS.1792_mRNA. Rhea 16186; MetaNetX MNXR95752.
- H2O + Ala-Leu → L-Alanine + L-Leucine in the cytosol. aminopeptidase (EC 3.4.13.18), encoded by bin2.fa_assembly.RAST.CDS.18 and bin2.fa_assembly.RAST.CDS.18_mRNA. Rhea 37292; MetaNetX MNXR123348.
- Pyruvate + CTP → Phosphoenolpyruvate + H+ + CDP in the cytosol. CTP:pyruvate 2-O-phosphotransferase (EC 2.7.1.40), encoded by bin2.fa_assembly.RAST.CDS.1468_mRNA and bin2.fa_assembly.RAST.CDS.1468. Rhea 56955; KEGG R00572; MetaNetX MNXR103373.
- 15-methyl-3-hydroxy-hexa-decanoyl-ACP ⇌ H2O + 15-methyl-trans-hexa-dec-2-enoyl-ACP in the cytosol. 15-methyl-3-hydroxy-hexa-decanoyl-ACP hydro-lyase (EC 4.2.1.0), encoded by bin2.fa_assembly.RAST.CDS.483_mRNA and bin2.fa_assembly.RAST.CDS.483. MetaNetX MNXR134903.
- ATP + CoA + fa12 → PPi + AMP + fa12coa in the cytosol. FACOAL170(anteiso) (EC 6.2.1.3), encoded by bin2.fa_assembly.RAST.CDS.272_mRNA and bin2.fa_assembly.RAST.CDS.1835 and bin2.fa_assembly.RAST.CDS.272 and bin2.fa_assembly.RAST.CDS.1835_mRNA and bin2.fa_assembly.RAST.CDS.1382 and bin2.fa_assembly.RAST.CDS.1689 and bin2.fa_assembly.RAST.CDS.1382_mRNA and bin2.fa_assembly.RAST.CDS.1392_mRNA and bin2.fa_assembly.RAST.CDS.1783_mRNA and bin2.fa_assembly.RAST.CDS.1689_mRNA and bin2.fa_assembly.RAST.CDS.1783 and bin2.fa_assembly.RAST.CDS.1392. MetaNetX MNXR134819.
- fa12coa + 1-anteisoheptadecanoyl-sn-glycerol 3-phosphate → CoA + H+ + 1,2-dianteisoheptadecanoyl-sn-glycerol 3-phosphate in the cytosol. anteisoheptadecanoyl-1-acylglycerol-3-phosphate O-acyltransferase (EC 2.3.1.51), encoded by bin2.fa_assembly.RAST.CDS.1624. MetaNetX MNXR136211.
- CTP + 1,2-dianteisoheptadecanoyl-sn-glycerol 3-phosphate → PPi + H+ + CDP-1,2-dianteisoheptadecanoylglycerol in the cytosol. anteisoheptadecanoyl-phosphatidate cytidylyltransferase (EC 2.7.7.41), encoded by bin2.fa_assembly.RAST.CDS.81 and bin2.fa_assembly.RAST.CDS.81_mRNA. MetaNetX MNXR136217.
- Glycerol-3-phosphate + CDP-1,2-dianteisoheptadecanoylglycerol ⇌ CMP + Dianteisoheptadecanoylphosphatidylglycerophosphate in the cytosol. anteisoheptadecanoyl-CDPdiacylglycerol:sn-glycerol-3-phosphate 3-phosphatidyltransferase (EC 2.7.8.5), encoded by bin2.fa_assembly.RAST.CDS.1458_mRNA and bin2.fa_assembly.RAST.CDS.1458. MetaNetX MNXR136256.
- 10-methyl-3-hydroxy-dodecanoyl-ACP ⇌ H2O + 10-methyl-trans-dodec-2-enoyl-ACP in the cytosol. 10-methyl-3-hydroxy-dodecanoyl-ACP hydro-lyase (EC 4.2.1.0), encoded by bin2.fa_assembly.RAST.CDS.483_mRNA and bin2.fa_assembly.RAST.CDS.483. MetaNetX MNXR134870.
- hexadecanoyl-acp + Malonyl-acyl-carrierprotein- → CO2 + ACP + 3-Oxooctodecanoyl-ACP in the cytosol. 3-Oxooctodecanoyl-ACP:malonyl-[acyl-carrier-protein] C-acyltransferase (decarboxylating) (EC 2.3.1.0), encoded by bin2.fa_assembly.RAST.CDS.482_mRNA and bin2.fa_assembly.RAST.CDS.482. MetaNetX MNXR134955.
- NADPH + H+ + 3-Oxooctodecanoyl-ACP ⇌ NADP + 3-Hydroxyoctodecanoyl-ACP in the cytosol. 3-Hydroxyoctodecanoyl-ACP:NADP+ oxidoreductase (EC 1.1.1.0), encoded by bin2.fa_assembly.RAST.CDS.481. MetaNetX MNXR134956.
- 3-Hydroxyoctodecanoyl-ACP ⇌ H2O + trans-Octodec-2-enoyl-ACP in the cytosol. trans-Octodec-2-enoyl-ACP hydro-lyase (EC 4.2.1.0), encoded by bin2.fa_assembly.RAST.CDS.483_mRNA and bin2.fa_assembly.RAST.CDS.483. MetaNetX MNXR134957.
- 0.516638 dATP + 0.516638 dGTP + 0.516638 dCTP + 0.516638 TTP → DNA + 2.06655 PPi in the cytosol. DNA synthesis, encoded by bin2.fa_assembly.RAST.CDS.568_mRNA and bin2.fa_assembly.RAST.CDS.287_mRNA and bin2.fa_assembly.RAST.CDS.931_mRNA and bin2.fa_assembly.RAST.CDS.771_mRNA and bin2.fa_assembly.RAST.CDS.770_mRNA and bin2.fa_assembly.RAST.CDS.287 and bin2.fa_assembly.RAST.CDS.568 and bin2.fa_assembly.RAST.CDS.1230 and bin2.fa_assembly.RAST.CDS.387 and bin2.fa_assembly.RAST.CDS.407 and bin2.fa_assembly.RAST.CDS.387_mRNA and bin2.fa_assembly.RAST.CDS.199_mRNA and bin2.fa_assembly.RAST.CDS.199 and bin2.fa_assembly.RAST.CDS.88_mRNA and bin2.fa_assembly.RAST.CDS.771 and bin2.fa_assembly.RAST.CDS.407_mRNA and bin2.fa_assembly.RAST.CDS.1810_mRNA and bin2.fa_assembly.RAST.CDS.411_mRNA and bin2.fa_assembly.RAST.CDS.620_mRNA and bin2.fa_assembly.RAST.CDS.1230_mRNA and bin2.fa_assembly.RAST.CDS.770 and bin2.fa_assembly.RAST.CDS.408 and bin2.fa_assembly.RAST.CDS.265 and bin2.fa_assembly.RAST.CDS.411 and bin2.fa_assembly.RAST.CDS.409_mRNA and bin2.fa_assembly.RAST.CDS.931 and bin2.fa_assembly.RAST.CDS.408_mRNA and bin2.fa_assembly.RAST.CDS.88 and bin2.fa_assembly.RAST.CDS.1810 and bin2.fa_assembly.RAST.CDS.620 and bin2.fa_assembly.RAST.CDS.265_mRNA and bin2.fa_assembly.RAST.CDS.409. MetaNetX MNXR142134.
- ATP + CoA + fa1 → PPi + AMP + fa1coa in the cytosol. FACOAL140(ISO) (EC 6.2.1.3), encoded by bin2.fa_assembly.RAST.CDS.272_mRNA and bin2.fa_assembly.RAST.CDS.1835 and bin2.fa_assembly.RAST.CDS.272 and bin2.fa_assembly.RAST.CDS.1835_mRNA and bin2.fa_assembly.RAST.CDS.1382 and bin2.fa_assembly.RAST.CDS.1689 and bin2.fa_assembly.RAST.CDS.1382_mRNA and bin2.fa_assembly.RAST.CDS.1392_mRNA and bin2.fa_assembly.RAST.CDS.1783_mRNA and bin2.fa_assembly.RAST.CDS.1689_mRNA and bin2.fa_assembly.RAST.CDS.1783 and bin2.fa_assembly.RAST.CDS.1392. MetaNetX MNXR134815.
- fa1coa + 1-isotetradecanoyl-sn-glycerol 3-phosphate → CoA + H+ + 1,2-diisotetradecanoyl-sn-glycerol 3-phosphate in the cytosol. isotetradecanoyl-1-acylglycerol-3-phosphate O-acyltransferase (EC 2.3.1.51), encoded by bin2.fa_assembly.RAST.CDS.1624. MetaNetX MNXR136212.
- CTP + 1,2-diisotetradecanoyl-sn-glycerol 3-phosphate → PPi + H+ + CDP-1,2-diisotetradecanoylglycerol in the cytosol. isotetradecanoyl-phosphatidate cytidylyltransferase (EC 2.7.7.41), encoded by bin2.fa_assembly.RAST.CDS.81 and bin2.fa_assembly.RAST.CDS.81_mRNA. MetaNetX MNXR136218.
- Glycerol-3-phosphate + CDP-1,2-diisotetradecanoylglycerol ⇌ CMP + Diisotetradecanoylphosphatidylglycerophosphate in the cytosol. isotetradecanoyl-CDPdiacylglycerol:sn-glycerol-3-phosphate 3-phosphatidyltransferase (EC 2.7.8.5), encoded by bin2.fa_assembly.RAST.CDS.1458_mRNA and bin2.fa_assembly.RAST.CDS.1458. MetaNetX MNXR136257.
- H2O + alpha-Methyl-D-glucoside ⇌ D-Glucose + Methanol in the cytosol. beta-glucosidase (methyl-alpha-D-glucoside) (EC 3.2.1.21), encoded by bin2.fa_assembly.RAST.CDS.1592 and bin2.fa_assembly.RAST.CDS.1934_mRNA and bin2.fa_assembly.RAST.CDS.1934 and bin2.fa_assembly.RAST.CDS.1592_mRNA. MetaNetX MNXR96247.
- H2O + beta-Methylglucoside ⇌ D-Glucose + Methanol in the cytosol. beta-glucosidase (EC 3.2.1.21), encoded by bin2.fa_assembly.RAST.CDS.1592 and bin2.fa_assembly.RAST.CDS.1934_mRNA and bin2.fa_assembly.RAST.CDS.1934 and bin2.fa_assembly.RAST.CDS.1592_mRNA. MetaNetX MNXR96248.
- ATP + CoA + fa11 → PPi + AMP + fa11coa in the cytosol. FACOAL170(ISO) (EC 6.2.1.3), encoded by bin2.fa_assembly.RAST.CDS.272_mRNA and bin2.fa_assembly.RAST.CDS.1835 and bin2.fa_assembly.RAST.CDS.272 and bin2.fa_assembly.RAST.CDS.1835_mRNA and bin2.fa_assembly.RAST.CDS.1382 and bin2.fa_assembly.RAST.CDS.1689 and bin2.fa_assembly.RAST.CDS.1382_mRNA and bin2.fa_assembly.RAST.CDS.1392_mRNA and bin2.fa_assembly.RAST.CDS.1783_mRNA and bin2.fa_assembly.RAST.CDS.1689_mRNA and bin2.fa_assembly.RAST.CDS.1783 and bin2.fa_assembly.RAST.CDS.1392. MetaNetX MNXR134820.
- fa11coa + 1-isoheptadecanoyl-sn-glycerol 3-phosphate → CoA + H+ + 1,2-diisoheptadecanoyl-sn-glycerol 3-phosphate in the cytosol. isoheptadecanoyl-1-acylglycerol-3-phosphate O-acyltransferase (EC 2.3.1.51), encoded by bin2.fa_assembly.RAST.CDS.1624. MetaNetX MNXR136210.
- CTP + 1,2-diisoheptadecanoyl-sn-glycerol 3-phosphate → PPi + H+ + CDP-1,2-diisoheptadecanoylglycerol in the cytosol. isoheptadecanoyl-phosphatidate cytidylyltransferase (EC 2.7.7.41), encoded by bin2.fa_assembly.RAST.CDS.81 and bin2.fa_assembly.RAST.CDS.81_mRNA. MetaNetX MNXR136216.
- Glycerol-3-phosphate + CDP-1,2-diisoheptadecanoylglycerol ⇌ CMP + Diisoheptadecanoylphosphatidylglycerophosphate in the cytosol. isoheptadecanoyl-CDPdiacylglycerol:sn-glycerol-3-phosphate 3-phosphatidyltransferase (EC 2.7.8.5), encoded by bin2.fa_assembly.RAST.CDS.1458_mRNA and bin2.fa_assembly.RAST.CDS.1458. MetaNetX MNXR136255.
- 4-methyl-3-hydroxy-hexanoyl-ACP ⇌ H2O + 4-methyl-trans-hex-2-enoyl-ACP in the cytosol. 4-methyl-3-hydroxy-hexanoyl-ACP hydro-lyase (EC 4.2.1.0), encoded by bin2.fa_assembly.RAST.CDS.483_mRNA and bin2.fa_assembly.RAST.CDS.483. MetaNetX MNXR134858.
- ATP + CoA + fa3 → PPi + AMP + fa3coa in the cytosol. FACOAL150(ISO) (EC 6.2.1.3), encoded by bin2.fa_assembly.RAST.CDS.272_mRNA and bin2.fa_assembly.RAST.CDS.1835 and bin2.fa_assembly.RAST.CDS.272 and bin2.fa_assembly.RAST.CDS.1835_mRNA and bin2.fa_assembly.RAST.CDS.1382 and bin2.fa_assembly.RAST.CDS.1689 and bin2.fa_assembly.RAST.CDS.1382_mRNA and bin2.fa_assembly.RAST.CDS.1392_mRNA and bin2.fa_assembly.RAST.CDS.1783_mRNA and bin2.fa_assembly.RAST.CDS.1689_mRNA and bin2.fa_assembly.RAST.CDS.1783 and bin2.fa_assembly.RAST.CDS.1392. MetaNetX MNXR134817.
- fa3coa + 1-isopentadecanoyl-sn-glycerol 3-phosphate → CoA + H+ + 1,2-diisopentadecanoyl-sn-glycerol 3-phosphate in the cytosol. isopentadecanoyl-1-acylglycerol-3-phosphate O-acyltransferase (EC 2.3.1.51), encoded by bin2.fa_assembly.RAST.CDS.1624. MetaNetX MNXR136213.
- CTP + 1,2-diisopentadecanoyl-sn-glycerol 3-phosphate → PPi + H+ + CDP-1,2-diisopentadecanoylglycerol in the cytosol. isopentadecanoyl-phosphatidate cytidylyltransferase (EC 2.7.7.41), encoded by bin2.fa_assembly.RAST.CDS.81 and bin2.fa_assembly.RAST.CDS.81_mRNA. MetaNetX MNXR136219.
- Glycerol-3-phosphate + CDP-1,2-diisopentadecanoylglycerol ⇌ CMP + Diisopentadecanoylphosphatidylglycerophosphate in the cytosol. isopentadecanoyl-CDPdiacylglycerol:sn-glycerol-3-phosphate 3-phosphatidyltransferase (EC 2.7.8.5), encoded by bin2.fa_assembly.RAST.CDS.1458_mRNA and bin2.fa_assembly.RAST.CDS.1458. MetaNetX MNXR136258.
- Phosphate + Glycogen ⇌ Glucose-1-phosphate + glycogen(n-1) in the cytosol. 1,4-alpha-glucan-branching enzyme, encoded by bin2.fa_assembly.RAST.CDS.376 and bin2.fa_assembly.RAST.CDS.376_mRNA. MetaNetX MNXR135018.
- 0.524496 ATP + 0.644609 GTP + 0.400378 CTP + 0.432409 UTP → mRNA + 2.00189 PPi in the cytosol. mRNA synthesis, encoded by bin2.fa_assembly.RAST.CDS.574 and bin2.fa_assembly.RAST.CDS.369 and bin2.fa_assembly.RAST.CDS.254_mRNA and bin2.fa_assembly.RAST.CDS.254 and bin2.fa_assembly.RAST.CDS.368 and bin2.fa_assembly.RAST.CDS.369_mRNA and bin2.fa_assembly.RAST.CDS.754_mRNA and bin2.fa_assembly.RAST.CDS.340 and bin2.fa_assembly.RAST.CDS.368_mRNA and bin2.fa_assembly.RAST.CDS.574_mRNA and bin2.fa_assembly.RAST.CDS.754 and bin2.fa_assembly.RAST.CDS.1229_mRNA and bin2.fa_assembly.RAST.CDS.1229 and bin2.fa_assembly.RAST.CDS.340_mRNA. MetaNetX MNXR134851.
- Palmitoyl-CoA + 1-hexadecanoyl-sn-glycerol 3-phosphate → CoA + 1,2-dihexadecanoyl-sn-glycerol 3-phosphate in the cytosol. palmitoyl-1-acylglycerol-3-phosphate O-acyltransferase (EC 2.3.1.51), encoded by bin2.fa_assembly.RAST.CDS.1624. MetaNetX MNXR136208.
- NAD + 4-(Phosphonooxy)-threonine → NADH + CO2 + 3-Amino-2-oxopropyl phosphate in the cytosol. 4-(phosphonooxy)threonine:NAD oxidoreductase (EC 1.1.1.262), encoded by bin2.fa_assembly.RAST.CDS.1040 and bin2.fa_assembly.RAST.CDS.1236_mRNA and bin2.fa_assembly.RAST.CDS.1236 and bin2.fa_assembly.RAST.CDS.1040_mRNA. Rhea 32278; KEGG R05837; MetaNetX MNXR109874.
- 2 H+ + 2 Reducedferredoxin ⇌ 2 Oxidizedferredoxin + H2 in the cytosol. hydrogen:ferredoxin oxidoreductase (EC 1.12.7.2, 1.12.99.-), encoded by bin2.fa_assembly.RAST.CDS.1295 and bin2.fa_assembly.RAST.CDS.292 and bin2.fa_assembly.RAST.CDS.292_mRNA and bin2.fa_assembly.RAST.CDS.1295_mRNA. KEGG R00019; MetaNetX MNXR100757.
- Isopentenyldiphosphate + trans,trans,cis-Geranylgeranyl diphosphate → PPi + H+ + ditrans,dicis-Pentaprenyl diphosphate in the cytosol. trans,trans,cis-geranylgeranyl-diphosphate:isopentenyl-diphosphategeranylgeranylcistransferase (EC 2.5.1.-, 2.5.1.31), encoded by bin2.fa_assembly.RAST.CDS.80_mRNA and bin2.fa_assembly.RAST.CDS.80. KEGG R08748; MetaNetX MNXR112247.
- Isopentenyldiphosphate + ditrans,dicis-Pentaprenyl diphosphate → PPi + H+ + ditrans,tricis-Hexaprenyl diphosphate in the cytosol. ditrans,dicis-pentaprenyl-diphosphate:isopentenyl-diphosphatepentaprenylcistransferase (EC 2.5.1.-, 2.5.1.31), encoded by bin2.fa_assembly.RAST.CDS.80_mRNA and bin2.fa_assembly.RAST.CDS.80. KEGG R08749; MetaNetX MNXR112248.
- Isopentenyldiphosphate + ditrans,tricis-Hexaprenyl diphosphate → PPi + H+ + ditrans,tetracis-Heptaprenyl diphosphate in the cytosol. ditrans,tricis-hexaprenyl-diphosphate:isopentenyl-diphosphatehexaprenylcistransferase (EC 2.5.1.-, 2.5.1.31), encoded by bin2.fa_assembly.RAST.CDS.80_mRNA and bin2.fa_assembly.RAST.CDS.80. KEGG R08750; MetaNetX MNXR112249.
- Isopentenyldiphosphate + ditrans,tetracis-Heptaprenyl diphosphate → PPi + H+ + ditrans,pentacis-Octaprenyl diphosphate in the cytosol. ditrans,tetracis-heptaprenyl-diphosphate:isopentenyl-diphosphateheptaprenylcistransferase (EC 2.5.1.-, 2.5.1.31), encoded by bin2.fa_assembly.RAST.CDS.80_mRNA and bin2.fa_assembly.RAST.CDS.80. KEGG R08751; MetaNetX MNXR112250.
- Isopentenyldiphosphate + ditrans,pentacis-Octaprenyl diphosphate → PPi + H+ + ditrans,hexacis-Nonaprenyl diphosphate in the cytosol. ditrans,pentacis-octaprenyl-diphosphate:isopentenyl-diphosphateoctaprenylcistransferase (EC 2.5.1.-, 2.5.1.31), encoded by bin2.fa_assembly.RAST.CDS.80_mRNA and bin2.fa_assembly.RAST.CDS.80. KEGG R08752; MetaNetX MNXR112251.
- Isopentenyldiphosphate + ditrans,hexacis-Nonaprenyl diphosphate → PPi + H+ + all trans Decaprenyl diphosphate in the cytosol. ditrans,hexacis-nonaprenyl-diphosphate:isopentenyl-diphosphatenonaprenylcistransferase (EC 2.5.1.-, 2.5.1.31), encoded by bin2.fa_assembly.RAST.CDS.80_mRNA and bin2.fa_assembly.RAST.CDS.80. KEGG R08753; MetaNetX MNXR139637, MNXR112252.
- Isopentenyldiphosphate + all trans Decaprenyl diphosphate → PPi + H+ + Bactoprenyl diphosphate in the cytosol. di-trans,poly-cis-decaprenyl-diphosphate:isopentenyl-diphosphate undecaprenylcistransferase (EC 2.5.1.-, 2.5.1.31), encoded by bin2.fa_assembly.RAST.CDS.80_mRNA and bin2.fa_assembly.RAST.CDS.80. Rhea 18252; KEGG R07269; MetaNetX MNXR110952, MNXR139515.
- H2O + 5-Hydroxyisourate → CO2 + H+ + (R)-Allantoin in the cytosol. rxn04132, no gene assigned. KEGG R06063; MetaNetX MNXR110012.
- H2O + 5-Hydroxyisourate → CO2 + H+ + Allantoin in the cytosol. rxn04133, no gene assigned. KEGG R06064; MetaNetX MNXR110013, MNXR134600.
- NH3 + Glyoxalate → H2O + Iminoglycine in the cytosol. RXN-13329, no gene assigned. Rhea 33348, 33350; KEGG R10245; MetaNetX MNXR113603.
- Isopentenyldiphosphate + all-trans-Heptaprenyl diphosphate → PPi + H+ + Farnesylfarnesylgeraniol in the cytosol. rxn12008 (EC 2.5.1.-), no gene assigned. KEGG R05611; MetaNetX MNXR109713.
- 2 Phosphatidylglycerol dioctadecanoyl → Glycerol + Stearoylcardiolipin (B. subtilis) in the cytosol. stearoyl-cardiolipin synthase, no gene assigned. MetaNetX MNXR136332.